AGORA2 Escherichia coli P0301867 5: Glycerophospholipid metabolism (part 2 of 2)
Organism: Escherichia coli P0301867 5
189 reactions and 26 genes.

- CDP-1,2-dianteisoheptadecanoylglycerol (14-methyl-hexadecanoyl, anteiso-C17) + Glycerol 3-phosphate => CMP + H+ + Phosphatidylglycerophosphate (14-methyl-hexadecanoyl, anteiso-C17) in the cytosol. anteisoheptadecanoyl-CDPdiacylglycerolsn-glycerol-3-phosphate 3-phosphatidyltransferase (EC 2.7.8.5), encoded by ECP03018675_RS09660 or ECP03018675_RS12205.
- H2O + Phosphatidylglycerophosphate (14-methyl-hexadecanoyl, anteiso-C17) => Phosphatidylglycerol (14-methyl-hexadecanoyl, anteiso-C17) + phosphate in the cytosol. anteisoheptadecanoyl-Phosphatidylglycerophosphate phosphohydrolase (EC 3.1.3.27), encoded by ECP03018675_RS04165 or ECP03018675_RS09140.
- CDP-1,2-dianteisoheptadecanoylglycerol (14-methyl-hexadecanoyl, anteiso-C17) + L-serine => CMP + H+ + Phosphatidylserine (14-methyl-hexadecanoyl, anteiso-C17) in the cytosol. anteisoheptadecanoyl-CDPdiacylglycerol-serine O-phosphatidyltransferase (EC 2.7.8.8), encoded by ECP03018675_RS15815.
- H+ + Phosphatidylserine (14-methyl-hexadecanoyl, anteiso-C17) => CO2 + Phosphatidylethanolamine (14-methyl-hexadecanoyl, anteiso-C17) in the cytosol. anteisoheptadecanoyl-phosphatidylserine decarboxylase (EC 4.1.1.65), encoded by ECP03018675_RS24985.
- Glycerol 3-phosphate + H+ + fa1coa,Iso-C14:0 CoA Isotetradecanoyl-CoA => 1-isotetradecanoyl-sn-glycerol 3-phosphate (12-methyl-tridecanoyl, iso-C14) + CoA in the cytosol. isotetradecanoyl-glycerol-3-phosphate O-acyltransferase (EC 2.3.1.15), encoded by ECP03018675_RS24290 or (ECP03018675_RS07845 and ECP03018675_RS18790).
- 1-isotetradecanoyl-sn-glycerol 3-phosphate (12-methyl-tridecanoyl, iso-C14) + fa1coa,Iso-C14:0 CoA Isotetradecanoyl-CoA => CoA + H+ + 1,2-diisotetradecanoyl-sn-glycerol 3-phosphate (12-methyl-tridecanoyl, iso-C14) in the cytosol. isotetradecanoyl-1-acylglycerol-3-phosphate O-acyltransferase (EC 2.3.1.51), encoded by ECP03018675_RS18565.
- CTP + H+ + 1,2-diisotetradecanoyl-sn-glycerol 3-phosphate (12-methyl-tridecanoyl, iso-C14) => CDP-1,2-diisotetradecanoylglycerol (12-methyl-tridecanoyl, iso-C14) + Diphosphate in the cytosol. isotetradecanoyl-phosphatidate cytidylyltransferase (EC 2.7.7.41), encoded by ECP03018675_RS02750 or ECP03018675_RS09665.
- CDP-1,2-diisotetradecanoylglycerol (12-methyl-tridecanoyl, iso-C14) + Glycerol 3-phosphate => CMP + H+ + Phosphatidylglycerophosphate (12-methyltridecanoyl, iso-C14) in the cytosol. isotetradecanoyl-CDPdiacylglycerolsn-glycerol-3-phosphate 3-phosphatidyltransferase (EC 2.7.8.5), encoded by ECP03018675_RS12205 or ECP03018675_RS09660.
- H2O + Phosphatidylglycerophosphate (12-methyltridecanoyl, iso-C14) => Phosphatidylglycerol (12-methyltridecanoyl, iso-C14) + phosphate in the cytosol. isotetradecanoyl-Phosphatidylglycerophosphate phosphohydrolase (EC 3.1.3.27), encoded by ECP03018675_RS04165 or ECP03018675_RS09140.
- CDP-1,2-diisotetradecanoylglycerol (12-methyl-tridecanoyl, iso-C14) + L-serine => CMP + H+ + Phosphatidylserine (12-methyl-tridecanoyl, iso-C14) in the cytosol. isotetradecanoyl-CDPdiacylglycerol-serine O-phosphatidyltransferase (EC 2.7.8.8), encoded by ECP03018675_RS15815.
- H+ + Phosphatidylserine (12-methyl-tridecanoyl, iso-C14) => CO2 + Phosphatidylethanolamine (12-methyl-tridecanoyl, iso-C14) in the cytosol. isotetradecanoyl-phosphatidylserine decarboxylase (EC 4.1.1.65), encoded by ECP03018675_RS24985.
- Glycerol 3-phosphate + H+ + fa3coa,Iso-C15:0 CoA Isopentadecanoyl-CoA => 1-isopentadecanoyl-sn-glycerol 3-phosphate (13-methyl-tetradecanoyl, iso-C15) + CoA in the cytosol. isopentadecanoyl-glycerol-3-phosphate O-acyltransferase (EC 2.3.1.15), encoded by ECP03018675_RS24290 or (ECP03018675_RS18790 and ECP03018675_RS07845).
- 1-isopentadecanoyl-sn-glycerol 3-phosphate (13-methyl-tetradecanoyl, iso-C15) + fa3coa,Iso-C15:0 CoA Isopentadecanoyl-CoA => CoA + H+ + 1,2-diisopentadecanoyl-sn-glycerol 3-phosphate (13-methyl-tetradecanoyl, iso-C15) in the cytosol. isopentadecanoyl-1-acylglycerol-3-phosphate O-acyltransferase (EC 2.3.1.51), encoded by ECP03018675_RS18565.
- CTP + H+ + 1,2-diisopentadecanoyl-sn-glycerol 3-phosphate (13-methyl-tetradecanoyl, iso-C15) => CDP-1,2-diisopentadecanoylglycerol (13-methyl-tetradecanoyl, iso-C15) + Diphosphate in the cytosol. isopentadecanoyl-phosphatidate cytidylyltransferase (EC 2.7.7.41), encoded by ECP03018675_RS09665 or ECP03018675_RS02750.
- CDP-1,2-diisopentadecanoylglycerol (13-methyl-tetradecanoyl, iso-C15) + Glycerol 3-phosphate => CMP + H+ + Phosphatidylglycerophosphate (13-methyltetradecanoyl, iso-C15) in the cytosol. isopentadecanoyl-CDPdiacylglycerolsn-glycerol-3-phosphate 3-phosphatidyltransferase (EC 2.7.8.5), encoded by ECP03018675_RS09660 or ECP03018675_RS12205.
- H2O + Phosphatidylglycerophosphate (13-methyltetradecanoyl, iso-C15) => Phosphatidylglycerol (13-methyltetradecanoyl, iso-C15) + phosphate in the cytosol. isopentadecanoyl-Phosphatidylglycerophosphate phosphohydrolase (EC 3.1.3.27), encoded by ECP03018675_RS04165 or ECP03018675_RS09140.
- CDP-1,2-diisopentadecanoylglycerol (13-methyl-tetradecanoyl, iso-C15) + L-serine => CMP + H+ + Phosphatidylserine (13-methyl-tetradecanoyl, iso-C15) in the cytosol. isopentadecanoyl-CDPdiacylglycerol-serine O-phosphatidyltransferase (EC 2.7.8.8), encoded by ECP03018675_RS15815.
- H+ + Phosphatidylserine (13-methyl-tetradecanoyl, iso-C15) => CO2 + Phosphatidylethanolamine (13-methyl-tetradecanoyl, iso-C15) in the cytosol. isopentadecanoyl-phosphatidylserine decarboxylase (EC 4.1.1.65), encoded by ECP03018675_RS24985.
- Glycerol 3-phosphate + H+ + fa6coa,Iso-C16:0 CoA Isohexadecanoyl-CoA => 1-isohexadecanoyl-sn-glycerol 3-phosphate (14-methyl-pentadecanoyl, iso-C16) + CoA in the cytosol. isohexadecanoyl-glycerol-3-phosphate O-acyltransferase (EC 2.3.1.15), encoded by ECP03018675_RS24290 or (ECP03018675_RS07845 and ECP03018675_RS18790).
- 1-isohexadecanoyl-sn-glycerol 3-phosphate (14-methyl-pentadecanoyl, iso-C16) + fa6coa,Iso-C16:0 CoA Isohexadecanoyl-CoA => CoA + H+ + 1,2-diisohexadecanoyl-sn-glycerol 3-phosphate (14-methyl-pentadecanoyl, iso-C16) in the cytosol. isohexadecanoyl-1-acylglycerol-3-phosphate O-acyltransferase (EC 2.3.1.51), encoded by ECP03018675_RS18565.
- CTP + H+ + 1,2-diisohexadecanoyl-sn-glycerol 3-phosphate (14-methyl-pentadecanoyl, iso-C16) => CDP-1,2-diisohexadecanoylglycerol (14-methyl-pentadecanoyl, iso-C16) + Diphosphate in the cytosol. isohexadecanoyl-phosphatidate cytidylyltransferase (EC 2.7.7.41), encoded by ECP03018675_RS02750 or ECP03018675_RS09665.
- CDP-1,2-diisohexadecanoylglycerol (14-methyl-pentadecanoyl, iso-C16) + Glycerol 3-phosphate => CMP + H+ + Phosphatidylglycerophosphate (14-methylpentadecanoyl, iso-C16) in the cytosol. isohexadecanoyl-CDPdiacylglycerolsn-glycerol-3-phosphate 3-phosphatidyltransferase (EC 2.7.8.5), encoded by ECP03018675_RS12205 or ECP03018675_RS09660.
- H2O + Phosphatidylglycerophosphate (14-methylpentadecanoyl, iso-C16) => Phosphatidylglycerol (14-methylpentadecanoyl, iso-C16) + phosphate in the cytosol. isohexadecanoyl-Phosphatidylglycerophosphate phosphohydrolase (EC 3.1.3.27), encoded by ECP03018675_RS04165 or ECP03018675_RS09140.
- CDP-1,2-diisohexadecanoylglycerol (14-methyl-pentadecanoyl, iso-C16) + L-serine => CMP + H+ + Phosphatidylserine (14-methyl-pentadecanoyl, iso-C16) in the cytosol. isohexadecanoyl-CDPdiacylglycerol-serine O-phosphatidyltransferase (EC 2.7.8.8), encoded by ECP03018675_RS15815.
- H+ + Phosphatidylserine (14-methyl-pentadecanoyl, iso-C16) => CO2 + Phosphatidylethanolamine (14-methyl-pentadecanoyl, iso-C16) in the cytosol. isohexadecanoyl-phosphatidylserine decarboxylase (EC 4.1.1.65), encoded by ECP03018675_RS24985.
- Glycerol 3-phosphate + fa11coa, Iso-C17:0 CoA Isoheptadecanoyl-CoA => 1-isoheptadecanoyl-sn-glycerol 3-phosphate (15-methyl-hexadecanoyl, iso-C17) + CoA in the cytosol. isoheptadecanoyl-glycerol-3-phosphate O-acyltransferase (EC 2.3.1.15), encoded by ECP03018675_RS24290 or (ECP03018675_RS18790 and ECP03018675_RS07845).
- 1-isoheptadecanoyl-sn-glycerol 3-phosphate (15-methyl-hexadecanoyl, iso-C17) + fa11coa, Iso-C17:0 CoA Isoheptadecanoyl-CoA => CoA + 1,2-diisoheptadecanoyl-sn-glycerol 3-phosphate (15-methyl-hexadecanoyl, iso-C17) in the cytosol. isoheptadecanoyl-1-acylglycerol-3-phosphate O-acyltransferase (EC 2.3.1.51), encoded by ECP03018675_RS18565.
- CTP + H+ + 1,2-diisoheptadecanoyl-sn-glycerol 3-phosphate (15-methyl-hexadecanoyl, iso-C17) => CDP-1,2-diisoheptadecanoylglycerol (15-methyl-hexadecanoyl, iso-C17) + Diphosphate in the cytosol. isoheptadecanoyl-phosphatidate cytidylyltransferase (EC 2.7.7.41), encoded by ECP03018675_RS09665 or ECP03018675_RS02750.
- CDP-1,2-diisoheptadecanoylglycerol (15-methyl-hexadecanoyl, iso-C17) + Glycerol 3-phosphate => CMP + H+ + Phosphatidylglycerophosphate (15-methyl-hexadecanoyl, iso-C17) in the cytosol. isoheptadecanoyl-CDPdiacylglycerolsn-glycerol-3-phosphate 3-phosphatidyltransferase (EC 2.7.8.5), encoded by ECP03018675_RS12205 or ECP03018675_RS09660.
- H2O + Phosphatidylglycerophosphate (15-methyl-hexadecanoyl, iso-C17) => Phosphatidylglycerol (15-methyl-hexadecanoyl, iso-C17) + phosphate in the cytosol. isoheptadecanoyl-Phosphatidylglycerophosphate phosphohydrolase (EC 3.1.3.27), encoded by ECP03018675_RS04165 or ECP03018675_RS09140.
- CDP-1,2-diisoheptadecanoylglycerol (15-methyl-hexadecanoyl, iso-C17) + L-serine => CMP + H+ + Phosphatidylserine (15-methyl-hexadecanoyl, iso-C17) in the cytosol. isoheptadecanoyl-CDPdiacylglycerol-serine O-phosphatidyltransferase (EC 2.7.8.8), encoded by ECP03018675_RS15815.
- H+ + Phosphatidylserine (15-methyl-hexadecanoyl, iso-C17) => CO2 + Phosphatidylethanolamine (15-methyl-hexadecanoyl, iso-C17) in the cytosol. isoheptadecanoyl-phosphatidylserine decarboxylase (EC 4.1.1.65), encoded by ECP03018675_RS24985.
- Glycerol 3-phosphate + NAD+ <=> Dihydroxyacetone phosphate + H+ + NADH in the cytosol. Glycerol-3-Phosphate Dehydrogenase (NAD) (EC 1.1.1.94), encoded by ECP03018675_RS21685.
- Glycerol 3-phosphate + NADP+ => Dihydroxyacetone phosphate + H+ + NADPH in the cytosol. glycerol-3-phosphate dehydrogenase (NADP) (EC 1.1.1.94), encoded by ECP03018675_RS21685.
- Glycerol 3-phosphate + Ubiquinone-8 => Dihydroxyacetone phosphate + Ubiquinol-8 in the cytosol. glycerol-3-phosphate dehydrogenase (ubiquinone-8) (EC 1.1.99.5), encoded by ECP03018675_RS20635 or (ECP03018675_RS14165 and ECP03018675_RS14170).
- Glycerol 3-phosphate + Menaquinone 8 => Dihydroxyacetone phosphate + Menaquinol 8 in the cytosol. glycerol-3-phosphate dehydrogenase (menaquinone-8) (EC 1.1.99.5), encoded by ECP03018675_RS20635 or (ECP03018675_RS14165 and ECP03018675_RS14170).
- 2-Demethylmenaquinone 8 + Glycerol 3-phosphate => 2-Demethylmenaquinol 8 + Dihydroxyacetone phosphate in the cytosol. glycerol-3-phosphate dehydrogenase (demethylmenaquinone-8) (EC 1.1.99.5), encoded by ECP03018675_RS20635 or (ECP03018675_RS14165 and ECP03018675_RS14170).
- FAD + Glycerol 3-phosphate => Dihydroxyacetone phosphate + FADH2 in the cytosol. glycerol 3 phosphate dehydrogenase FAD irreversible, encoded by ECP03018675_RS14170 or ECP03018675_RS20635 or ECP03018675_RS14165.
- CDP-1,2-ditetradecanoylglycerol + L-serine => CMP + H+ + phosphatidylserine (ditetradecanoyl, n-C14:0) in the cytosol. Phosphatidylserine syntase (n-C14:0) (EC 2.7.8.8), encoded by ECP03018675_RS15815.
- H+ + phosphatidylserine (ditetradecanoyl, n-C14:0) => CO2 + phosphatidylethanolamine (ditetradecanoyl, n-C14:0) in the cytosol. Phosphatidylserine decarboxylase (n-C14:0) (EC 4.1.1.65), encoded by ECP03018675_RS24985.
- ATP + CoA + Pimelate => AMP + Pimeloyl-CoA + Diphosphate in the cytosol. 6-carboxyhexanoate-CoA ligase (EC 6.2.1.14), no gene assigned.
- 1,2-Diacyl-sn-glycerol (didodecanoyl, n-C12:0) + ATP => ADP + H+ + 1,2-didodecanoyl-sn-glycerol 3-phosphate in the cytosol. diacylglycerol kinase (n-C12:0) (EC 2.7.1.107), encoded by ECP03018675_RS24295.
- 1,2-Diacyl-sn-glycerol (ditetradecanoyl, n-C14:0) + ATP => ADP + H+ + 1,2-ditetradecanoyl-sn-glycerol 3-phosphate in the cytosol. diacylglycerol kinase (n-C14:0) (EC 2.7.1.107), encoded by ECP03018675_RS24295.
- 1,2-Diacyl-sn-glycerol (ditetradec-7-enoyl, n-C14:1) + ATP => ADP + H+ + 1,2-ditetradec-7-enoyl-sn-glycerol 3-phosphate in the cytosol. diacylglycerol kinase (n-C14:1) (EC 2.7.1.107), encoded by ECP03018675_RS24295.
- 1,2-Diacyl-sn-glycerol (dihexadecanoyl, n-C16:0) + ATP => ADP + H+ + 1,2-dihexadecanoyl-sn-glycerol 3-phosphate in the cytosol. diacylglycerol kinase (n-C16:0) (EC 2.7.1.107), encoded by ECP03018675_RS24295.
- 1,2-Diacyl-sn-glycerol (dihexadec-9-enoyl, n-C16:1) + ATP => ADP + H+ + 1,2-dihexadec-9-enoyl-sn-glycerol 3-phosphate in the cytosol. diacylglycerol kinase (n-C16:1) (EC 2.7.1.107), encoded by ECP03018675_RS24295.
- 1,2-Diacyl-sn-glycerol (dioctadecanoyl, n-C18:0) + ATP => ADP + H+ + 1,2-dioctadecanoyl-sn-glycerol 3-phosphate in the cytosol. diacylglycerol kinase (n-C18:0) (EC 2.7.1.107), encoded by ECP03018675_RS24295.
- 1,2-Diacyl-sn-glycerol (dioctadec-11-enoyl, n-C18:1) + ATP => ADP + H+ + 1,2-dioctadec-11-enoyl-sn-glycerol 3-phosphate in the cytosol. diacylglycerol kinase (n-C18:1) (EC 2.7.1.107), encoded by ECP03018675_RS24295.
- sn-Glycero-3-phosphocholine + H2O => Choline + Glycerol 3-phosphate + H+ in the cytosol. Glycerophosphodiester Phosphodiesterase (Glycerophosphocholine) (EC 3.1.4.2, 3.1.4.46), encoded by ECP03018675_RS20750.
- 1,2-Dianteisoheptadecanoyl-sn-glycerol + ATP => ADP + H+ + 1,2-dianteisoheptadecanoyl-sn-glycerol 3-phosphate (14-methyl-hexadecanoyl, anteiso-C17) in the cytosol. anteisoheptadecanoyl-Diacylglycerol kinase (EC 2.7.1.107), encoded by ECP03018675_RS24295.
- 1,2-Dianteisopentadecanoyl-sn-glycerol + ATP => ADP + H+ + 1,2-dianteisopentadecanoyl-sn-glycerol 3-phosphate (12-methyl-tetradecanoyl, anteiso-C15) in the cytosol. anteisopentadecanoyl-Diacylglycerol kinase (EC 2.7.1.107), encoded by ECP03018675_RS24295.
- 1,2-Diisoheptadecanoyl-sn-glycerol + ATP => ADP + H+ + 1,2-diisoheptadecanoyl-sn-glycerol 3-phosphate (15-methyl-hexadecanoyl, iso-C17) in the cytosol. isoheptadecanoyl-Diacylglycerol kinase (EC 2.7.1.107), encoded by ECP03018675_RS24295.
- 1,2-Diisohexadecanoyl-sn-glycerol + ATP => ADP + H+ + 1,2-diisohexadecanoyl-sn-glycerol 3-phosphate (14-methyl-pentadecanoyl, iso-C16) in the cytosol. isohexadecanoyl-Diacylglycerol kinase (EC 2.7.1.107), encoded by ECP03018675_RS24295.
- 1,2-Diisopentadecanoyl-sn-glycerol + ATP => ADP + H+ + 1,2-diisopentadecanoyl-sn-glycerol 3-phosphate (13-methyl-tetradecanoyl, iso-C15) in the cytosol. isopentadecanoyl-Diacylglycerol kinase (EC 2.7.1.107), encoded by ECP03018675_RS24295.
- 1,2-Diisotetradecanoyl-sn-glycerol + ATP => ADP + H+ + 1,2-diisotetradecanoyl-sn-glycerol 3-phosphate (12-methyl-tridecanoyl, iso-C14) in the cytosol. isotetradecanoyl-Diacylglycerol kinase (EC 2.7.1.107), encoded by ECP03018675_RS24295.
- 1-Acyl-sn-glycero-3-phosphoethanolamine (n-C12:0) + H2O => laurate + sn-Glycero-3-phosphoethanolamine + H+ in the cytosol. Lysophospholipase L1 (2-acylglycerophosphoethanolamine, n-C12:0) (EC 3.1.1.5), encoded by ECP03018675_RS22945.
- sn-Glycero-3-phosphoethanolamine + H2O => Ethanolamine + Glycerol 3-phosphate + H+ in the cytosol. Glycerophosphodiester phosphodiesterase (Glycerophosphoethanolamine) (EC 3.1.4.46), encoded by ECP03018675_RS20750.
- 1-Acyl-sn-glycero-3-phosphoethanolamine (n-C14:0) + H2O => sn-Glycero-3-phosphoethanolamine + H+ + tetradecanoate (n-C14:0) in the cytosol. Lysophospholipase L1 (2-acylglycerophosphoethanolamine, n-C14:0) (EC 3.1.1.5), encoded by ECP03018675_RS22945.
- 1-Acyl-sn-glycero-3-phosphoethanolamine (n-C14:1) + H2O => sn-Glycero-3-phosphoethanolamine + H+ + tetradecenoate (n-C14:1) in the cytosol. Lysophospholipase L1 (2-acylglycerophosphoethanolamine, n-C14:1) (EC 3.1.1.5), encoded by ECP03018675_RS22945.
- 1-Acyl-sn-glycero-3-phosphoethanolamine (n-C16:0) + H2O => sn-Glycero-3-phosphoethanolamine + H+ + Hexadecanoate (n-C16:0) in the cytosol. Lysophospholipase L1 (2-acylglycerophosphoethanolamine, n-C16:0) (EC 3.1.1.5), encoded by ECP03018675_RS22945.
- 1-Acyl-sn-glycero-3-phosphoethanolamine (n-C16:1) + H2O => sn-Glycero-3-phosphoethanolamine + H+ + Hexadecenoate (n-C16:1) in the cytosol. Lysophospholipase L1 (2-acylglycerophosphoethanolamine, n-C16:1) (EC 3.1.1.5), encoded by ECP03018675_RS22945.
- 1-Acyl-sn-glycero-3-phosphoethanolamine (n-C18:0) + H2O => sn-Glycero-3-phosphoethanolamine + H+ + octadecanoate (n-C18:0) in the cytosol. Lysophospholipase L1 (2-acylglycerophosphoethanolamine, n-C18:0) (EC 3.1.1.5), encoded by ECP03018675_RS22945.
- 1-Acyl-sn-glycero-3-phosphoethanolamine (n-C18:1) + H2O => sn-Glycero-3-phosphoethanolamine + H+ + octadecenoate (n-C18:1) in the cytosol. Lysophospholipase L1 (2-acylglycerophosphoethanolamine, n-C18:1) (EC 3.1.1.5), encoded by ECP03018675_RS22945.
- 1-Acyl-sn-glycero-3-phosphoglycerol (n-C12:0) + H2O => laurate + Glycerophosphoglycerol + H+ in the cytosol. Lysophospholipase L1 (2-acylglycerophosphoglycerol, n-C12:0) (EC 3.1.1.5), encoded by ECP03018675_RS22945.
- Glycerophosphoglycerol + H2O => Glycerol 3-phosphate + Glycerol + H+ in the cytosol. Glycerophosphodiester phosphodiesterase (Glycerophosphoglycerol) (EC 3.1.4.46), encoded by ECP03018675_RS20750.
- 1-Acyl-sn-glycero-3-phosphoglycerol (n-C14:0) + H2O => Glycerophosphoglycerol + H+ + tetradecanoate (n-C14:0) in the cytosol. Lysophospholipase L1 (2-acylglycerophosphoglycerol, n-C14:0) (EC 3.1.1.5), encoded by ECP03018675_RS22945.
- 1-Acyl-sn-glycero-3-phosphoglycerol (n-C14:1) + H2O => Glycerophosphoglycerol + H+ + tetradecenoate (n-C14:1) in the cytosol. Lysophospholipase L1 (2-acylglycerophosphoglycerol, n-C14:1) (EC 3.1.1.5), encoded by ECP03018675_RS22945.
- 1-Acyl-sn-glycero-3-phosphoglycerol (n-C16:0) + H2O => Glycerophosphoglycerol + H+ + Hexadecanoate (n-C16:0) in the cytosol. Lysophospholipase L1 (2-acylglycerophosphoglycerol, n-C16:0) (EC 3.1.1.5), encoded by ECP03018675_RS22945.
- 1-Acyl-sn-glycero-3-phosphoglycerol (n-C16:1) + H2O => Glycerophosphoglycerol + H+ + Hexadecenoate (n-C16:1) in the cytosol. Lysophospholipase L1 (2-acylglycerophosphoglycerol, n-C16:1) (EC 3.1.1.5), encoded by ECP03018675_RS22945.
- 1-Acyl-sn-glycero-3-phosphoglycerol (n-C18:0) + H2O => Glycerophosphoglycerol + H+ + octadecanoate (n-C18:0) in the cytosol. Lysophospholipase L1 (2-acylglycerophosphoglycerol, n-C18:0) (EC 3.1.1.5), encoded by ECP03018675_RS22945.
- 1-Acyl-sn-glycero-3-phosphoglycerol (n-C18:1) + H2O => Glycerophosphoglycerol + H+ + octadecenoate (n-C18:1) in the cytosol. Lysophospholipase L1 (2-acylglycerophosphoglycerol, n-C18:1) (EC 3.1.1.5), encoded by ECP03018675_RS22945.
- 2-dodecanoyl-sn-glycerol 3-phosphate + H2O => laurate + Glycerol 3-phosphate + 2 H+ in the cytosol. Lysophospholipase L2 (2-acylglycerophosphotidate, n-C12:0) (EC 3.1.1.5), encoded by ECP03018675_RS22945.
- 2-tetradecanoyl-sn-glycerol 3-phosphate + H2O => Glycerol 3-phosphate + 2 H+ + tetradecanoate (n-C14:0) in the cytosol. Lysophospholipase L2 (2-acylglycerophosphotidate, n-C14:0) (EC 3.1.1.5), encoded by ECP03018675_RS22945.
- 2-tetradec-7-enoyl-sn-glycerol 3-phosphate + H2O => Glycerol 3-phosphate + 2 H+ + tetradecenoate (n-C14:1) in the cytosol. Lysophospholipase L2 (2-acylglycerophosphotidate, n-C14:1) (EC 3.1.1.5), encoded by ECP03018675_RS22945.
- 2-hexadecanoyl-sn-glycerol 3-phosphate + H2O => Glycerol 3-phosphate + 2 H+ + Hexadecanoate (n-C16:0) in the cytosol. Lysophospholipase L2 (2-acylglycerophosphotidate, n-C16:0) (EC 3.1.1.5), encoded by ECP03018675_RS22945.
- 2-hexadec-9-enoyl-sn-glycerol 3-phosphate + H2O => Glycerol 3-phosphate + 2 H+ + Hexadecenoate (n-C16:1) in the cytosol. Lysophospholipase L2 (2-acylglycerophosphotidate, n-C16:1) (EC 3.1.1.5), encoded by ECP03018675_RS22945.
- 2-octadecanoyl-sn-glycerol 3-phosphate + H2O => Glycerol 3-phosphate + 2 H+ + octadecanoate (n-C18:0) in the cytosol. Lysophospholipase L2 (2-acylglycerophosphotidate, n-C18:0) (EC 3.1.1.5), encoded by ECP03018675_RS22945.
- 2-octadec-11-enoyl-sn-glycerol 3-phosphate + H2O => Glycerol 3-phosphate + 2 H+ + octadecenoate (n-C18:1) in the cytosol. Lysophospholipase L2 (2-acylglycerophosphotidate, n-C18:1) (EC 3.1.1.5), encoded by ECP03018675_RS22945.
- 2-Acyl-sn-glycero-3-phosphoethanolamine (n-C12:0) + H2O => laurate + sn-Glycero-3-phosphoethanolamine + H+ in the cytosol. Lysophospholipase L2 (2-acylglycerophosphoethanolamine, n-C12:0) (EC 3.1.1.5), encoded by ECP03018675_RS22945.
- 2-Acyl-sn-glycero-3-phosphoethanolamine (n-C14:0) + H2O => sn-Glycero-3-phosphoethanolamine + H+ + tetradecanoate (n-C14:0) in the cytosol. Lysophospholipase L2 (2-acylglycerophosphoethanolamine, n-C14:0) (EC 3.1.1.5), encoded by ECP03018675_RS22945.
- 2-Acyl-sn-glycero-3-phosphoethanolamine (n-C14:1) + H2O => sn-Glycero-3-phosphoethanolamine + H+ + tetradecenoate (n-C14:1) in the cytosol. Lysophospholipase L2 (2-acylglycerophosphoethanolamine, n-C14:1) (EC 3.1.1.5), encoded by ECP03018675_RS22945.
- 2-Acyl-sn-glycero-3-phosphoethanolamine (n-C16:0) + H2O => sn-Glycero-3-phosphoethanolamine + H+ + Hexadecanoate (n-C16:0) in the cytosol. Lysophospholipase L2 (2-acylglycerophosphoethanolamine, n-C16:0) (EC 3.1.1.5), encoded by ECP03018675_RS22945.
- 2-Acyl-sn-glycero-3-phosphoethanolamine (n-C16:1) + H2O => sn-Glycero-3-phosphoethanolamine + H+ + Hexadecenoate (n-C16:1) in the cytosol. Lysophospholipase L2 (2-acylglycerophosphoethanolamine, n-C16:1) (EC 3.1.1.5), encoded by ECP03018675_RS22945.
- 2-Acyl-sn-glycero-3-phosphoethanolamine (n-C18:0) + H2O => sn-Glycero-3-phosphoethanolamine + H+ + octadecanoate (n-C18:0) in the cytosol. Lysophospholipase L2 (2-acylglycerophosphoethanolamine, n-C18:0) (EC 3.1.1.5), encoded by ECP03018675_RS22945.
- 2-Acyl-sn-glycero-3-phosphoethanolamine (n-C18:1) + H2O => sn-Glycero-3-phosphoethanolamine + H+ + octadecenoate (n-C18:1) in the cytosol. Lysophospholipase L2 (2-acylglycerophosphoethanolamine, n-C18:1) (EC 3.1.1.5), encoded by ECP03018675_RS22945.
- 2-Acyl-sn-glycero-3-phosphoglycerol (n-C12:0) + H2O => laurate + Glycerophosphoglycerol + H+ in the cytosol. Lysophospholipase L2 (2-acylglycerophosphoglycerol, n-C12:0) (EC 3.1.1.5), encoded by ECP03018675_RS22945.
- 2-Acyl-sn-glycero-3-phosphoglycerol (n-C14:0) + H2O => Glycerophosphoglycerol + H+ + tetradecanoate (n-C14:0) in the cytosol. Lysophospholipase L2 (2-acylglycerophosphoglycerol, n-C14:0) (EC 3.1.1.5), encoded by ECP03018675_RS22945.
- 2-Acyl-sn-glycero-3-phosphoglycerol (n-C14:1) + H2O => Glycerophosphoglycerol + H+ + tetradecenoate (n-C14:1) in the cytosol. Lysophospholipase L2 (2-acylglycerophosphoglycerol, n-C14:1) (EC 3.1.1.5), encoded by ECP03018675_RS22945.
- 2-Acyl-sn-glycero-3-phosphoglycerol (n-C16:0) + H2O => Glycerophosphoglycerol + H+ + Hexadecanoate (n-C16:0) in the cytosol. Lysophospholipase L2 (2-acylglycerophosphoglycerol, n-C16:0) (EC 3.1.1.5), encoded by ECP03018675_RS22945.
- 2-Acyl-sn-glycero-3-phosphoglycerol (n-C16:1) + H2O => Glycerophosphoglycerol + H+ + Hexadecenoate (n-C16:1) in the cytosol. Lysophospholipase L2 (2-acylglycerophosphoglycerol, n-C16:1) (EC 3.1.1.5), encoded by ECP03018675_RS22945.
- 2-Acyl-sn-glycero-3-phosphoglycerol (n-C18:0) + H2O => Glycerophosphoglycerol + H+ + octadecanoate (n-C18:0) in the cytosol. Lysophospholipase L2 (2-acylglycerophosphoglycerol, n-C18:0) (EC 3.1.1.5), encoded by ECP03018675_RS22945.
- 2-Acyl-sn-glycero-3-phosphoglycerol (n-C18:1) + H2O => Glycerophosphoglycerol + H+ + octadecenoate (n-C18:1) in the cytosol. Lysophospholipase L2 (2-acylglycerophosphoglycerol, n-C18:1) (EC 3.1.1.5), encoded by ECP03018675_RS22945.